Reactions with no subsystem in an organism or community that the file does not name (part 3 of 4)
Subsystem of Unconfirmed_Organism:_Genus_species_SEED_model (diCenzo-GC/M14_genome_analyses), a genome-scale metabolic model of an organism or community that the file does not name. It holds 507 reactions and 612 genes.

239. Cobalt precorrin 2 C20 methyltransferase, EC 2.1.1.151
   S-Adenosyl-L-methionine + 2 H+ + Cobalt-precorrin 2 <-> S-Adenosyl-homocysteine + Cobalt-precorrin 3  (cytosol_0)
   Genes: BLJAPNOD_01077

240. S adenosyl L methionine E prop 1 ene 1 2 3 tricarboxylate 2 O methyltransferase, EC 2.1.1.144
   S-Adenosyl-L-methionine + trans-Aconitate <-> S-Adenosyl-homocysteine + (E)-3-(Methoxycarbonyl)pent-2-enedioate  (cytosol_0)
   Genes: CDS_2032 or BLJAPNOD_03683 or CDS_71 or CDS_5213 or CDS_2443 or CDS_3614

241. NADH dehydrogenase (menaquinone-8 & 0 protons), EC 1.6.5.3
   NADH + H+ + Menaquinone 8 -> NAD + Menaquinol 8  (cytosol_0)
   Genes: CDS_1486 or BLJAPNOD_02211

242. dihydroorotic acid (menaquinone-8), EC 1.3.3.1
   S-Dihydroorotate + Menaquinone 8 -> Orotate + Menaquinol 8  (cytosol_0)
   Genes: BLJAPNOD_00069

243. NADPH Quinone Reductase (Menaquinone-8), EC 1.6.99.6
   NADPH + H+ + Menaquinone 8 -> NADP + Menaquinol 8  (cytosol_0)
   Genes: unknown genes and CDS_3267 and unknown genes

244. L-Lactate dehydrogenase (menaquinone), EC 1.1.2.3
   L-Lactate + Menaquinone 8 -> Pyruvate + Menaquinol 8  (cytosol_0)
   Genes: CDS_1750 or BLJAPNOD_01782

245. Glycolate oxidase
   Glycolate + Menaquinone 8 -> Glyoxalate + Menaquinol 8  (cytosol_0)
   Genes: BLJAPNOD_03929 and BLJAPNOD_03928 and BLJAPNOD_03926

246. Glycolate oxidase
   Glycolate + 2-Demethylmenaquinone 8 -> Glyoxalate + 2-Demethylmenaquinol 8  (cytosol_0)
   Genes: BLJAPNOD_03929 and BLJAPNOD_03926 and BLJAPNOD_03928

247. Lysophospholipase L2 (2-acylglycerophosphotidate, n-C16:0), EC 3.1.1.5
   H2O + 2-hexadecanoyl-sn-glycerol 3-phosphate <-> 2 H+ + Glycerol-3-phosphate + Palmitate  (cytosol_0)
   Genes: BLJAPNOD_02059 or (BLJAPNOD_01196 or CDS_1170)

248. glycerol-3-phosphate acyltransferase (C14:0), EC 2.3.1.15
   Glycerol-3-phosphate + Myristoyl-ACP -> ACP + 1-tetradecanoyl-sn-glycerol 3-phosphate  (cytosol_0)
   Genes: CDS_3228 or (BLJAPNOD_03289 and BLJAPNOD_03382)

249. glycerol-3-phosphate acyltransferase (C18:1), EC 2.3.1.15
   2 H+ + Glycerol-3-phosphate + Octadecenoyl-ACP -> ACP + 1-octadec-11-enoyl-sn-glycerol 3-phosphate  (cytosol_0)
   Genes: CDS_3228 or (BLJAPNOD_03382 and BLJAPNOD_03289)

250. 1-octadec-7-enoyl-sn-glycerol 3-phosphate O-acyltransferase (n-C18:1), EC 2.3.1.51
   H+ + Octadecenoyl-ACP + 1-octadec-11-enoyl-sn-glycerol 3-phosphate -> ACP + 1,2-dioctadec-11-enoyl-sn-glycerol 3-phosphate  (cytosol_0)
   Genes: BLJAPNOD_00208 or BLJAPNOD_03121 or BLJAPNOD_01398 or CDS_202

251. diacylglycerol kinase (n-C18:1), EC 2.7.1.107
   ATP + 1,2-Diacyl-sn-glycerol dioctadec-11-enoyl <-> ADP + 1,2-dioctadec-11-enoyl-sn-glycerol 3-phosphate  (cytosol_0)
   Genes: CDS_2558 or CDS_3512

252. CDP-diacylglycerol synthetase (n-C18:1), EC 2.7.7.41
   CTP + 1,2-dioctadec-11-enoyl-sn-glycerol 3-phosphate <-> PPi + H+ + CDP-1,2-dioctadec-11-enoylglycerol  (cytosol_0)
   Genes: CDS_3066 or BLJAPNOD_03054 or CDS_2998 or BLJAPNOD_03122

253. Phosphatidylserine syntase (n-C18:1), EC 2.7.8.8
   L-Serine + CDP-1,2-dioctadec-11-enoylglycerol -> CMP + 2 H+ + phosphatidylserine dioctadec-11-enoyl  (cytosol_0)
   Genes: BLJAPNOD_03491

254. Phosphatidylserine decarboxylase (n-C18:1), EC 4.1.1.65
   2 H+ + phosphatidylserine dioctadec-11-enoyl <-> CO2 + phosphatidylethanolamine dioctadec-11-enoyl  (cytosol_0)
   Genes: BLJAPNOD_03492

255. Phosphatidylglycerol synthase (n-C14:1), EC 2.7.8.5
   Glycerol-3-phosphate + CDP-1,2-ditetradec-7-enoylglycerol <-> CMP + Phosphatidylglycerophosphate ditetradec-7-enoyl  (cytosol_0)
   Genes: CDS_3373 or BLJAPNOD_03124 or BLJAPNOD_03441

256. phosphatidylglycerol phosphate phosphatase (n-C14:1), EC 3.1.3.27
   H2O + Phosphatidylglycerophosphate ditetradec-7-enoyl -> Phosphate + H+ + Phosphatidylglycerol ditetradec-7-enoyl  (cytosol_0)
   Genes: BLJAPNOD_00667

257. Lysophospholipase L2 (2-acylglycerophosphotidate, n-C14:0), EC 3.1.1.5
   H2O + 2-tetradecanoyl-sn-glycerol 3-phosphate <-> 2 H+ + Glycerol-3-phosphate + Myristic acid  (cytosol_0)
   Genes: BLJAPNOD_02059 or (BLJAPNOD_01196 or CDS_1170)

258. glycerol-3-phosphate acyltransferase (C14:1), EC 2.3.1.15
   2 H+ + Glycerol-3-phosphate + Tetradecenoyl-ACP -> ACP + 1-tetradec-7-enoyl-sn-glycerol 3-phosphate  (cytosol_0)
   Genes: CDS_3228 or (BLJAPNOD_03289 and BLJAPNOD_03382)

259. Lysophospholipase L1 (2-acylglycerophosphotidate, n-C14:1) (periplasm), EC 3.1.1.5
   H2O + 1-tetradec-7-enoyl-sn-glycerol 3-phosphate -> 2 H+ + Glycerol-3-phosphate + tetradecenoate  (cytosol_0)
   Genes: BLJAPNOD_02059 or (BLJAPNOD_01196 or CDS_1170)

260. glycerol 3 phosphate acyl coa acyltransferase 16 0, EC 2.3.1.15
   H+ + Glycerol-3-phosphate + Palmitoyl-CoA -> CoA + 1-hexadecanoyl-sn-glycerol 3-phosphate  (cytosol_0)
   Genes: CDS_3228 or (BLJAPNOD_03382 and BLJAPNOD_03289)

261. 1-hexadecanoyl-sn-glycerol 3-phosphate O-acyltransferase (n-C16:0), EC 2.3.1.51
   H+ + Palmitoyl-ACP + 1-hexadecanoyl-sn-glycerol 3-phosphate -> ACP + 1,2-dihexadecanoyl-sn-glycerol 3-phosphate  (cytosol_0)
   Genes: BLJAPNOD_01398 or CDS_202 or BLJAPNOD_00208 or BLJAPNOD_03121

262. diacylglycerol kinase (n-C16:0), EC 2.7.1.107
   ATP + 1,2-Diacyl-sn-glycerol dihexadecanoyl <-> ADP + 1,2-dihexadecanoyl-sn-glycerol 3-phosphate  (cytosol_0)
   Genes: CDS_3512 or CDS_2558

263. CDP-diacylglycerol synthetase (n-C16:0), EC 2.7.7.41
   CTP + 1,2-dihexadecanoyl-sn-glycerol 3-phosphate <-> PPi + H+ + CDP-1,2-dihexadecanoylglycerol  (cytosol_0)
   Genes: CDS_3066 or BLJAPNOD_03122 or BLJAPNOD_03054 or CDS_2998

264. Phosphatidylserine syntase (n-C16:0), EC 2.7.8.8
   L-Serine + CDP-1,2-dihexadecanoylglycerol -> CMP + 2 H+ + phosphatidylserine dihexadecanoyl  (cytosol_0)
   Genes: BLJAPNOD_03491

265. Phosphatidylserine decarboxylase (n-C16:0), EC 4.1.1.65
   2 H+ + phosphatidylserine dihexadecanoyl <-> CO2 + phosphatidylethanolamine dihexadecanoyl  (cytosol_0)
   Genes: BLJAPNOD_03492

266. palmitoyl-1-acylglycerol-3-phosphate O-acyltransferase, EC 2.3.1.51
   Palmitoyl-CoA + 1-hexadecanoyl-sn-glycerol 3-phosphate -> CoA + 1,2-dihexadecanoyl-sn-glycerol 3-phosphate  (cytosol_0)
   Genes: BLJAPNOD_00208 or BLJAPNOD_03121 or CDS_202 or BLJAPNOD_01398

267. glycerol-3-phosphate acyltransferase (C16:1), EC 2.3.1.15
   2 H+ + Glycerol-3-phosphate + Hexadecenoyl-ACP -> ACP + 1-hexadec-9-enoyl-sn-glycerol 3-phosphate  (cytosol_0)
   Genes: CDS_3228 or (BLJAPNOD_03289 and BLJAPNOD_03382)

268. 1-hexadec-7-enoyl-sn-glycerol 3-phosphate O-acyltransferase (n-C16:1), EC 2.3.1.51
   H+ + Hexadecenoyl-ACP + 1-hexadec-9-enoyl-sn-glycerol 3-phosphate -> ACP + 1,2-dihexadec-9-enoyl-sn-glycerol 3-phosphate  (cytosol_0)
   Genes: BLJAPNOD_01398 or CDS_202 or BLJAPNOD_00208 or BLJAPNOD_03121

269. CDP-diacylglycerol synthetase (n-C16:1), EC 2.7.7.41
   CTP + 1,2-dihexadec-9-enoyl-sn-glycerol 3-phosphate <-> PPi + H+ + CDP-1,2-dihexadec-9-enoylglycerol  (cytosol_0)
   Genes: CDS_2998 or BLJAPNOD_03054 or BLJAPNOD_03122 or CDS_3066

270. Phosphatidylserine syntase (n-C16:1), EC 2.7.8.8
   L-Serine + CDP-1,2-dihexadec-9-enoylglycerol -> CMP + 2 H+ + phosphatidylserine dihexadec-9-enoyl  (cytosol_0)
   Genes: BLJAPNOD_03491

271. Phosphatidylserine decarboxylase (n-C16:1), EC 4.1.1.65
   2 H+ + phosphatidylserine dihexadec-9-enoyl <-> CO2 + phosphatidylethanolamine dihexadec-9enoyl  (cytosol_0)
   Genes: BLJAPNOD_03492

272. Phosphatidylglycerol synthase (n-C16:1), EC 2.7.8.5
   Glycerol-3-phosphate + CDP-1,2-dihexadec-9-enoylglycerol <-> CMP + Phosphatidylglycerophosphate dihexadec-9-enoyl  (cytosol_0)
   Genes: BLJAPNOD_03441 or BLJAPNOD_03124 or CDS_3373

273. phosphatidylglycerol phosphate phosphatase (n-C16:1), EC 3.1.3.27
   H2O + Phosphatidylglycerophosphate dihexadec-9-enoyl -> Phosphate + H+ + Phosphatidylglycerol dihexadec-9-enoyl  (cytosol_0)
   Genes: BLJAPNOD_00667

274. diacylglycerol kinase (n-C16:1), EC 2.7.1.107
   ATP + 1,2-Diacyl-sn-glycerol dihexadec-9-enoyl <-> ADP + 1,2-dihexadec-9-enoyl-sn-glycerol 3-phosphate  (cytosol_0)
   Genes: CDS_3512 or CDS_2558

275. Lysophospholipase L1 (2-acylglycerophosphotidate, n-C16:1) (periplasm), EC 3.1.1.5
   H2O + 1-hexadec-9-enoyl-sn-glycerol 3-phosphate <-> 2 H+ + Glycerol-3-phosphate + hexadecenoate  (cytosol_0)
   Genes: BLJAPNOD_02059 or (BLJAPNOD_01196 or CDS_1170)

276. glycerol-3-phosphate acyltransferase (C16:0), EC 2.3.1.15
   2 H+ + Glycerol-3-phosphate + Palmitoyl-ACP -> ACP + 1-hexadecanoyl-sn-glycerol 3-phosphate  (cytosol_0)
   Genes: CDS_3228 or (BLJAPNOD_03289 and BLJAPNOD_03382)

277. Lysophospholipase L1 (2-acylglycerophosphoethanolamine, n-C16:1) (periplasm), EC 3.1.1.5
   H2O + 1-Acyl-sn-glycero-3-phosphoethanolamine hexadec-9-enoyl <-> H+ + Glycerophosphoethanolamine + hexadecenoate  (cytosol_0)
   Genes: BLJAPNOD_02059 or (BLJAPNOD_01196 or CDS_1170)

278. Lysophospholipase L2 (2-acylglycerophosphoethanolamine, n-C12:0), EC 3.1.1.5
   H2O + 2-Acyl-sn-glycero-3-phosphoethanolamine dodecanoyl <-> H+ + Glycerophosphoethanolamine + ddca  (cytosol_0)
   Genes: BLJAPNOD_02059 or (CDS_1170 or BLJAPNOD_01196)

279. Lysophospholipase L1 (2-acylglycerophosphoethanolamine, n-C18:1) (periplasm), EC 3.1.1.5
   H2O + L-2-Lysophosphatidylethanolamine <-> H+ + Glycerophosphoethanolamine + octadecenoate  (cytosol_0)
   Genes: BLJAPNOD_02059 or (CDS_1170 or BLJAPNOD_01196)

280. Lysophospholipase L2 (2-acylglycerophosphoethanolamine, n-C16:0), EC 3.1.1.5
   H2O + 2-Acyl-sn-glycero-3-phosphoethanolamine (n-C16:0) <-> H+ + Palmitate + Glycerophosphoethanolamine  (cytosol_0)
   Genes: BLJAPNOD_02059 or (BLJAPNOD_01196 or CDS_1170)

281. Lysophospholipase L1 (2-acylglycerophosphoglycerol, n-C16:0) (periplasm), EC 3.1.1.5
   H2O + 1-Acyl-sn-glycero-3-phosphoglycerol hexadecanoyl <-> H+ + Palmitate + Glycerophosphoglycerol  (cytosol_0)
   Genes: BLJAPNOD_02059 or (CDS_1170 or BLJAPNOD_01196)

282. Lysophospholipase L2 (2-acylglycerophosphoglycerol, n-C16:0), EC 3.1.1.5
   H2O + 2-Acyl-sn-glycero-3-phosphoglycerol hexadecanoyl <-> H+ + Palmitate + Glycerophosphoglycerol  (cytosol_0)
   Genes: BLJAPNOD_02059 or (CDS_1170 or BLJAPNOD_01196)

283. Lysophospholipase L1 (2-acylglycerophosphoethanolamine, n-C16:0) (periplasm), EC 3.1.1.5
   H2O + 1-Acyl-sn-glycero-3-phosphoethanolamine hexadecanoyl <-> H+ + Palmitate + Glycerophosphoethanolamine  (cytosol_0)
   Genes: BLJAPNOD_02059 or (CDS_1170 or BLJAPNOD_01196)

284. Lysophospholipase L2 (2-acylglycerophosphoethanolamine, n-C18:1), EC 3.1.1.5
   H2O + 2-Acyl-sn-glycero-3-phosphoethanolamine octadec-11-enoyl <-> H+ + Glycerophosphoethanolamine + octadecenoate  (cytosol_0)
   Genes: BLJAPNOD_02059 or (BLJAPNOD_01196 or CDS_1170)

285. Lysophospholipase L2 (2-acylglycerophosphoethanolamine, n-C14:0), EC 3.1.1.5
   H2O + 2-Acyl-sn-glycero-3-phosphoethanolamine tetradecanoyl <-> H+ + Glycerophosphoethanolamine + Myristic acid  (cytosol_0)
   Genes: BLJAPNOD_02059 or (CDS_1170 or BLJAPNOD_01196)

286. Lysophospholipase L2 (2-acylglycerophosphoethanolamine, n-C18:0), EC 3.1.1.5
   H2O + 2-Acyl-sn-glycero-3-phosphoethanolamine (n-C18:0) <-> H+ + Glycerophosphoethanolamine + ocdca  (cytosol_0)
   Genes: BLJAPNOD_02059 or (CDS_1170 or BLJAPNOD_01196)

287. Lysophospholipase L1 (2-acylglycerophosphoethanolamine, n-C14:0) (periplasm), EC 3.1.1.5
   H2O + 1-Acyl-sn-glycero-3-phosphoethanolamine tetradecanoyl <-> H+ + Glycerophosphoethanolamine + Myristic acid  (cytosol_0)
   Genes: BLJAPNOD_02059 or (CDS_1170 or BLJAPNOD_01196)

288. Lysophospholipase L1 (2-acylglycerophosphoethanolamine, n-C12:0) (periplasm), EC 3.1.1.5
   H2O + 1-Acyl-sn-glycero-3-phosphoethanolamine dodecanoyl <-> H+ + Glycerophosphoethanolamine + ddca  (cytosol_0)
   Genes: BLJAPNOD_02059 or (BLJAPNOD_01196 or CDS_1170)

289. Lysophospholipase L1 (2-acylglycerophosphoethanolamine, n-C14:1) (periplasm), EC 3.1.1.5
   H2O + 1-Acyl-sn-glycero-3-phosphoethanolamine tetradec-7-enoyl <-> H+ + Glycerophosphoethanolamine + tetradecenoate  (cytosol_0)
   Genes: BLJAPNOD_02059 or (BLJAPNOD_01196 or CDS_1170)

290. Lysophospholipase L2 (2-acylglycerophosphoethanolamine, n-C16:1), EC 3.1.1.5
   H2O + 2-Acyl-sn-glycero-3-phosphoethanolamine hexadec-9-enoyl <-> H+ + Glycerophosphoethanolamine + hexadecenoate  (cytosol_0)
   Genes: BLJAPNOD_02059 or (BLJAPNOD_01196 or CDS_1170)

291. Lysophospholipase L1 (2-acylglycerophosphoglycerol, n-C16:1) (periplasm), EC 3.1.1.5
   H2O + 1-Acyl-sn-glycero-3-phosphoglycerol hexadec-9-enoyl <-> H+ + Glycerophosphoglycerol + hexadecenoate  (cytosol_0)
   Genes: BLJAPNOD_02059 or (CDS_1170 or BLJAPNOD_01196)

292. Glycerophosphodiester phosphodiesterase (Glycerophosphoglycerol), EC 3.1.4.46
   H2O + Glycerophosphoglycerol -> H+ + Glycerol-3-phosphate + Glycerol  (cytosol_0)
   Genes: BLJAPNOD_03536 or BLJAPNOD_05376 or BLJAPNOD_03062

293. Lysophospholipase L2 (2-acylglycerophosphoglycerol, n-C12:0), EC 3.1.1.5
   H2O + 2-Acyl-sn-glycero-3-phosphoglycerol dodecanoyl <-> H+ + ddca + Glycerophosphoglycerol  (cytosol_0)
   Genes: BLJAPNOD_02059 or (BLJAPNOD_01196 or CDS_1170)

294. Lysophospholipase L1 (2-acylglycerophosphoglycerol, n-C12:0) (periplasm), EC 3.1.1.5
   H2O + 1-Acyl-sn-glycero-3-phosphoglycerol dodecanoyl <-> H+ + ddca + Glycerophosphoglycerol  (cytosol_0)
   Genes: BLJAPNOD_02059 or (BLJAPNOD_01196 or CDS_1170)

295. Lysophospholipase L1 (2-acylglycerophosphoglycerol, n-C18:0) (periplasm), EC 3.1.1.5
   H2O + 1-Acyl-sn-glycero-3-phosphoglycerol octadecanoyl <-> H+ + ocdca + Glycerophosphoglycerol  (cytosol_0)
   Genes: BLJAPNOD_02059 or (BLJAPNOD_01196 or CDS_1170)

296. Lysophospholipase L2 (2-acylglycerophosphoglycerol, n-C18:0), EC 3.1.1.5
   H2O + 2-Acyl-sn-glycero-3-phosphoglycerol octadecanoyl <-> H+ + ocdca + Glycerophosphoglycerol  (cytosol_0)
   Genes: BLJAPNOD_02059 or (CDS_1170 or BLJAPNOD_01196)

297. Lysophospholipase L1 (2-acylglycerophosphoglycerol, n-C14:1) (periplasm), EC 3.1.1.5
   H2O + 1-Acyl-sn-glycero-3-phosphoglycerol tetradec-7-enoyl <-> H+ + Glycerophosphoglycerol + tetradecenoate  (cytosol_0)
   Genes: BLJAPNOD_02059 or (CDS_1170 or BLJAPNOD_01196)

298. Lysophospholipase L2 (2-acylglycerophosphoglycerol, n-C14:0), EC 3.1.1.5
   H2O + 2-Acyl-sn-glycero-3-phosphoglycerol tetradecanoyl <-> H+ + Glycerophosphoglycerol + Myristic acid  (cytosol_0)
   Genes: BLJAPNOD_02059 or (BLJAPNOD_01196 or CDS_1170)

299. Lysophospholipase L2 (2-acylglycerophosphoglycerol, n-C18:1), EC 3.1.1.5
   H2O + 2-Acyl-sn-glycero-3-phosphoglycerol octadec-11-enoyl <-> H+ + Glycerophosphoglycerol + octadecenoate  (cytosol_0)
   Genes: BLJAPNOD_02059 or (BLJAPNOD_01196 or CDS_1170)

300. Lysophospholipase L1 (2-acylglycerophosphoglycerol, n-C14:0) (periplasm), EC 3.1.1.5
   H2O + 1-Acyl-sn-glycero-3-phosphoglycerol tetradecanoyl <-> H+ + Glycerophosphoglycerol + Myristic acid  (cytosol_0)
   Genes: BLJAPNOD_02059 or (CDS_1170 or BLJAPNOD_01196)

301. Lysophospholipase L1 (2-acylglycerophosphoglycerol, n-C18:1) (periplasm), EC 3.1.1.5
   H2O + 1-Acyl-sn-glycero-3-phosphoglycerol octadec-11-enoyl <-> H+ + Glycerophosphoglycerol + octadecenoate  (cytosol_0)
   Genes: BLJAPNOD_02059 or (BLJAPNOD_01196 or CDS_1170)

302. Lysophospholipase L2 (2-acylglycerophosphoglycerol, n-C16:1), EC 3.1.1.5
   H2O + 2-Acyl-sn-glycero-3-phosphoglycerol hexadec-9-enoyl <-> H+ + Glycerophosphoglycerol + hexadecenoate  (cytosol_0)
   Genes: BLJAPNOD_02059 or (BLJAPNOD_01196 or CDS_1170)

303. fatty-acid--CoA ligase (hexadecenoate), peroxisomal
   ATP + CoA + hexadecenoate -> PPi + AMP + Hexadecenoyl-CoA  (cytosol_0)
   Genes: BLJAPNOD_04942 or CDS_127 or BLJAPNOD_03450 or BLJAPNOD_00132 or BLJAPNOD_05943 or CDS_3382 or BLJAPNOD_04400 or BLJAPNOD_04116

304. fatty-acid--CoA ligase (octadecenoate)
   ATP + CoA + octadecenoate -> PPi + AMP + Octadecenoyl-CoA  (cytosol_0)
   Genes: CDS_3382 or BLJAPNOD_04400 or BLJAPNOD_04116 or CDS_127 or BLJAPNOD_04942 or BLJAPNOD_03450 or BLJAPNOD_00132 or BLJAPNOD_05943

305. 1-tetradec-7-enoyl-sn-glycerol 3-phosphate O-acyltransferase (n-C14:1), EC 2.3.1.51
   H+ + Tetradecenoyl-ACP + 1-tetradec-7-enoyl-sn-glycerol 3-phosphate -> ACP + 1,2-ditetradec-7-enoyl-sn-glycerol 3-phosphate  (cytosol_0)
   Genes: BLJAPNOD_03121 or BLJAPNOD_00208 or BLJAPNOD_01398 or CDS_202

306. diacylglycerol kinase (n-C14:1), EC 2.7.1.107
   ATP + 1,2-Diacyl-sn-glycerol ditetradec-7-enoyl <-> ADP + 1,2-ditetradec-7-enoyl-sn-glycerol 3-phosphate  (cytosol_0)
   Genes: CDS_3512 or CDS_2558

307. CDP-diacylglycerol synthetase (n-C14:1), EC 2.7.7.41
   CTP + 1,2-ditetradec-7-enoyl-sn-glycerol 3-phosphate <-> PPi + H+ + CDP-1,2-ditetradec-7-enoylglycerol  (cytosol_0)
   Genes: CDS_3066 or BLJAPNOD_03054 or CDS_2998 or BLJAPNOD_03122

308. Phosphatidylserine syntase (n-C14:1), EC 2.7.8.8
   L-Serine + CDP-1,2-ditetradec-7-enoylglycerol -> CMP + 2 H+ + phosphatidylserine ditetradec-7-enoyl  (cytosol_0)
   Genes: BLJAPNOD_03491

309. Phosphatidylserine decarboxylase (n-C14:1), EC 4.1.1.65
   2 H+ + phosphatidylserine ditetradec-7-enoyl <-> CO2 + phosphatidylethanolamine ditetradec-7-enoyl  (cytosol_0)
   Genes: BLJAPNOD_03492

310. 1-octadecanoyl-sn-glycerol 3-phosphate O-acyltransferase (n-C18:0), EC 2.3.1.51
   2 H+ + Octadecanoyl-ACP + 1-octadecanoyl-sn-glycerol 3-phosphate -> ACP + 1,2-dioctadecanoyl-sn-glycerol 3-phosphate  (cytosol_0)
   Genes: CDS_202 or BLJAPNOD_01398 or BLJAPNOD_00208 or BLJAPNOD_03121

311. (S,S)-Butane-2,3-diol:NAD+ oxidoreductase
   NAD + (S,S)-2,3-Butanediol <-> NADH + H+ + (S)-Acetoin  (cytosol_0)
   Genes: BLJAPNOD_06594

312. DNA replication
   -> DNA replication  (cytosol_0)
   Genes: BLJAPNOD_03406 and (BLJAPNOD_02104 or CDS_2067) and BLJAPNOD_00299 and BLJAPNOD_02836 and BLJAPNOD_03143 and (CDS_1504 or BLJAPNOD_03759 or CDS_1298 or CDS_3688 or CDS_2643 or CDS_2626) and (BLJAPNOD_06437 or BLJAPNOD_03028) and unknown gene and BLJAPNOD_02130 and (BLJAPNOD_03627 or CDS_3558 or CDS_3357 or BLJAPNOD_00251 or CDS_245 or CDS_2306) and (BLJAPNOD_00620 or CDS_3087 or CDS_609) and unknown gene and BLJAPNOD_00910 and unknown gene and (CDS_2747 or BLJAPNOD_02792) and BLJAPNOD_00446 and (CDS_2745 or BLJAPNOD_02790) and BLJAPNOD_03303 and unknown gene and (BLJAPNOD_03029 or CDS_2973) and BLJAPNOD_00640 and BLJAPNOD_03291 and (CDS_1882 or BLJAPNOD_01915)

313. ATP:guanidinoethyyl-methyl-phosphate phosphotransferase, EC 2.7.3.7
   ATP + Guanidinoethyl methyl phosphate <-> ADP + H+ + N'-Phosphoguanidinoethyl methyl phosphate  (cytosol_0)
   Genes: BLJAPNOD_03424 or CDS_3356

314. Sulfate adenyltransferase
   H2O + ATP + GTP + Sulfate <-> Phosphate + PPi + GDP + H+ + APS  (cytosol_0)
   Genes: (CDS_3665 or BLJAPNOD_03734) and (CDS_3664 or BLJAPNOD_03733)

315. AMP sulfite thioredoxin disulfide oxidoreductaseadenosine 5 phosphosulfate forming, EC 1.8.4.10
   APS + trdrd -> AMP + H+ + Sulfite + trdox  (cytosol_0)
   Genes: BLJAPNOD_03732 and BLJAPNOD_03732

316. peptide-methionine:thioredoxin-disulfide S-oxidoreductase, EC 1.8.4.12
   H2O + trdox + Peptide-L-methionine <-> trdrd + Peptide-L-methionine (R)-S-oxide  (cytosol_0)
   Genes: BLJAPNOD_00168 or CDS_162 or BLJAPNOD_03637 or CDS_3568

317. O3 acetyl L serine thiosulfate 2 amino 2 carboxyethyltransferase reducing L cysteine forming, EC 2.5.1.47, 2.5.1.49
   H2S2O3 + O-Acetyl-L-serine + trdrd -> Acetate + H+ + Sulfite + L-Cysteine + trdox  (cytosol_0)
   Genes: BLJAPNOD_00288

318. 17-O-acetylajmaline O-acetylhydrolase, EC 3.1.1.80
   H2O + 17-O-Acetylajmaline <-> Acetate + H+ + Ajmaline  (cytosol_0)
   Genes: CDS_1957

319. hydrogen peroxide reductase (thioredoxin), EC 1.11.1.-
   H2O2 + trdrd -> 2 H2O + trdox  (cytosol_0)
   Genes: BLJAPNOD_00598

320. O-Succinylbenzoyl-CoA 1,4-dihydroxy-2-naphthoate-lyase, EC 4.1.3.36
   Succinylbenzoyl-CoA -> CoA + 1-4-Dihydroxy-2-naphthoate  (cytosol_0)
   Genes: BLJAPNOD_04529

321. ATP:D-ribose-5-phosphate 1-phosphotransferase, EC 2.7.1.18
   ATP + H+ + ribose-5-phosphate <-> ADP + Ribose 1,5-bisphosphate  (cytosol_0)
   Genes: BLJAPNOD_01815 or CDS_1783

322. Deoxylimonate A-ring-lactonohydrolase, EC 3.1.1.46
   H2O + Deoxylimonate <-> H+ + Deoxylimononic acid D-ring-lactone  (cytosol_0)
   Genes: BLJAPNOD_02059

323. Methylenediurea aminohydrolase, EC 3.5.3.21
   H2O + Methylenediurea <-> NH3 + N-(Carboxyaminomethyl)urea  (cytosol_0)
   Genes: CDS_4565 or BLJAPNOD_04640

324. N-(Carboxyaminomethyl)urea aminohydrolase, EC 3.5.3.21
   2 H+ + N-(Carboxyaminomethyl)urea <-> CO2 + N-(Aminomethyl)urea  (cytosol_0)
   Genes: CDS_4565 or BLJAPNOD_04640

325. succinate dehyrdogenase
   FADH2 + Ubiquinone-8 -> FAD + H+ + Ubiquinol-8  (cytosol_0)
   Genes: ((BLJAPNOD_00887 or CDS_869) and BLJAPNOD_00888) or BLJAPNOD_00885 or BLJAPNOD_00886

326. rxn03463, EC 2.4.99.8
   CMP-N-acetylneuraminate + GT1a <-> CMP + H+ + GQ1  (cytosol_0)
   Genes: BLJAPNOD_00710

327. Lactose galactohydrolase, EC 3.2.1.108, 3.2.1.23
   H2O + LACT <-> D-Glucose + Galactose  (cytosol_0)
   Genes: (CDS_4098 or CDS_5968 or BLJAPNOD_04172) or (BLJAPNOD_04172 or CDS_4098 or CDS_5968)

328. Maltodextrin glucosidase (maltopentaose)
   H2O + Maltopentaose <-> D-Glucose + Maltotetraose  (cytosol_0)
   Genes: CDS_3947 or CDS_1771

329. D-Glucose-1-phosphate:D-glucose-1-phosphate 6-phosphotransferase, EC 2.7.1.41
   2 H+ + 2 Glucose-1-phosphate <-> D-Glucose + D-glucose-1,6-biphosphate  (cytosol_0)
   Genes: CDS_1770 or CDS_5818 or CDS_6503

330. Maltodextrin glucosidase (maltohexaose)
   H2O + Maltohexaose <-> D-Glucose + Maltopentaose  (cytosol_0)
   Genes: CDS_3947 or CDS_1771

331. Maltodextrin glucosidase (maltotetraose)
   H2O + Maltotetraose <-> D-Glucose + Amylotriose  (cytosol_0)
   Genes: CDS_3947 or CDS_1771

332. D glucose aldose ketose isomerase, EC 5.3.1.5
   D-Glucose <-> D-Fructose  (cytosol_0)
   Genes: (CDS_4024 or BLJAPNOD_01106 or CDS_1083) or (BLJAPNOD_00133 or CDS_128)

333. ATP:D-fructose 6-phosphotransferase, EC 2.7.1.1, 2.7.1.4
   ATP + D-Fructose <-> ADP + H+ + D-fructose-6-phosphate  (cytosol_0)
   Genes: CDS_132 or BLJAPNOD_00137 or BLJAPNOD_00513 or CDS_968

334. ADP:D-fructose-6-phosphate 1-phosphotransferase, EC 2.7.1.146
   ADP + D-fructose-6-phosphate <-> AMP + 2 H+ + D-fructose-1,6-bisphosphate  (cytosol_0)
   Genes: BLJAPNOD_00195 or CDS_4658 or CDS_189 or BLJAPNOD_04734 or BLJAPNOD_01492

335. diphosphate D fructose 6 phosphate 1 phosphotransferase, EC 2.7.1.90
   PPi + D-fructose-6-phosphate <-> Phosphate + H+ + D-fructose-1,6-bisphosphate  (cytosol_0)
   Genes: BLJAPNOD_02074

336. D mannose 6 phosphate aldose ketose isomerase, EC 5.3.1.8
   D-mannose-6-phosphate <-> D-fructose-6-phosphate  (cytosol_0)
   Genes: BLJAPNOD_02395

337. D glucose 6 phosphate aldose ketose isomerase, EC 5.3.1.9
   D-glucose-6-phosphate <-> D-fructose-6-phosphate  (cytosol_0)
   Genes: CDS_128 or BLJAPNOD_00133

338. beta D fructose 2 6 bisphosphate 2 phosphohydrolase, EC 3.1.3.46
   H2O + D-Fructose 2,6-bisphosphate <-> Phosphate + 2 H+ + D-fructose-6-phosphate  (cytosol_0)
   Genes: BLJAPNOD_01210 or BLJAPNOD_05596

339. Maltodextrin glucosidase (maltoheptaose)
   H2O + Maltoheptaose <-> D-Glucose + Maltohexaose  (cytosol_0)
   Genes: CDS_1771 or CDS_3947

340. Cyanoglycoside glucohydrolase, EC 3.2.1.21
   H2O + Cyanoglycoside <-> D-Glucose + Cyanohydrin  (cytosol_0)
   Genes: BLJAPNOD_02534

341. Maltodextrin phosphorylase (maltoheptaose)
   Phosphate + Maltoheptaose <-> Glucose-1-phosphate + Maltohexaose  (cytosol_0)
   Genes: CDS_1144

342. Maltodextrin phosphorylase (maltopentaose)
   Phosphate + Maltopentaose <-> Glucose-1-phosphate + Maltotetraose  (cytosol_0)
   Genes: CDS_1144

343. 1 4 alpha glucan branching enzyme
   Phosphate + Glycogen <-> Glucose-1-phosphate + glycogen(n-1)  (cytosol_0)
   Genes: CDS_1144 or BLJAPNOD_01168

344. Maltodextrin phosphorylase (maltohexaose)
   Phosphate + Maltohexaose <-> Glucose-1-phosphate + Maltopentaose  (cytosol_0)
   Genes: CDS_1144

345. glycogen synthase (ADPGlc), EC 2.4.1.21
   ADPglucose + glycogen(n-1) <-> ADP + Glycogen  (cytosol_0)
   Genes: BLJAPNOD_01165

346. Gal beta1 3GalNAc beta1 4Gal beta1 4Glc beta1 1Cer galactohydrolase, EC 3.2.1.23
   H2O + GA1 <-> Galactose + GA2  (cytosol_0)
   Genes: CDS_4098 or CDS_5968 or BLJAPNOD_04172

347. ATP:nucleoside-phosphate phosphotransferase, EC 2.7.4.4
   ATP + Nucleoside phosphate <-> ADP + NDP  (cytosol_0)
   Genes: CDS_3398 or BLJAPNOD_03466 or BLJAPNOD_04780

348. Methyltransferase, EC 2.1.1.-
   S-Adenosyl-L-methionine + Tetrahydropteroyltri-L-glutamate -> S-Adenosyl-homocysteine + H+ + 5-Methyltetrahydropteroyltri-L-glutamate  (cytosol_0)
   Genes: CDS_5829 or BLJAPNOD_05913

349. ATP:branched-chain-fatty-acid 1-phosphotransferase, EC 2.7.2.14
   ATP + H+ + Isobutyrate <-> ADP + 2-Methylpropionyl phosphate  (cytosol_0)
   Genes: CDS_1416

350. NADH:4-nitroquinoline-N-oxide oxidoreductase, EC 1.7.1.9
   2 NADH + 2 H+ + 4-Nitroquinoline 1-oxide <-> H2O + 2 NAD + 4-Hydroxyaminoquinoline N-oxide  (cytosol_0)
   Genes: CDS_4629 or CDS_6597 or BLJAPNOD_04705 or BLJAPNOD_06683

351. NADPH:4-nitroquinoline-N-oxide oxidoreductase, EC 1.7.1.9
   2 NADPH + 2 H+ + 4-Nitroquinoline 1-oxide <-> H2O + 2 NADP + 4-Hydroxyaminoquinoline N-oxide  (cytosol_0)
   Genes: CDS_4629 or CDS_6597 or BLJAPNOD_04705 or BLJAPNOD_06683

352. FMNH2-dependent monooxygenase (sulfoacetate)
   O2 + FMNH2 + Sulfoacetate -> H2O + Glyoxalate + FMN + H+ + Sulfite  (cytosol_0)
   Genes: BLJAPNOD_06609 or CDS_6523 or BLJAPNOD_06665

353. 2C methyl D erythritol 2 4 cyclodiphosphate dehydratase
   NADH + H+ + 2-C-methyl-D-erythritol2-4-cyclodiphosphate -> H2O + NAD + 1-Hydroxy-2-methyl-2-butenyl 4-diphosphate  (cytosol_0)
   Genes: BLJAPNOD_00707

354. rxn03185, EC 2.4.99.8
   CMP-N-acetylneuraminate + GD1a <-> CMP + H+ + GT1b  (cytosol_0)
   Genes: BLJAPNOD_00710

355. rxn02687, EC 1.1.1.379, 1.2.1.-
   NAD + (R)-Mandelate <-> NADH + H+ + Benzoylformate  (cytosol_0)
   Genes: BLJAPNOD_00660

356. 14-methyl-trans-pentadec-2-enoyl-ACP:NADP+ oxidoreductase (A-specific), EC 1.3.1.0
   NADPH + H+ + 14-methyl-trans-pentadec-2-enoyl-ACP -> NADP + 14-methyl-pentadecanoyl-ACP  (cytosol_0)
   Genes: BLJAPNOD_02108

357. ATP sedoheptulose 1 phosphotransferase, EC 2.7.1.3
   ATP + Volemulose <-> ADP + Sedoheptulose 1-phosphate  (cytosol_0)
   Genes: CDS_135 or CDS_570 or BLJAPNOD_00581

358. reduced riboflavin NAD plus oxidoreductase, EC 1.5.1.30, 1.5.1.41
   NADH + 2 H+ + Riboflavin <-> NAD + Reduced riboflavin  (cytosol_0)
   Genes: BLJAPNOD_04026

359. Protein glutamine amidohydrolase, EC 3.5.1.44
   H2O + Protein glutamine <-> NH3 + Protein glutamate  (cytosol_0)
   Genes: BLJAPNOD_03817

360. 10-methyl-trans-undec-2-enoyl-ACP:NADP+ oxidoreductase (A-specific), EC 1.3.1.0
   NADPH + H+ + 10-methyl-trans-undec-2-enoyl-ACP -> NADP + 10-methyl-undecanoyl-ACP  (cytosol_0)
   Genes: BLJAPNOD_02108

361. 10-methyl-undecanoyl-ACP:malonyl-[acyl-carrier-protein] C-acyltransferase (decarboxylating), EC 2.3.1.0
   Malonyl-acyl-carrierprotein- + 10-methyl-undecanoyl-ACP -> CO2 + ACP + 12-methyl-3-oxo-tridecanoyl-ACP  (cytosol_0)
   Genes: BLJAPNOD_03381 and (BLJAPNOD_03469 or BLJAPNOD_02507)

362. 12-methyl-3-oxo-tridecanoyl-ACP:NADP+ oxidoreductase, EC 1.1.1.0
   NADPH + H+ + 12-methyl-3-oxo-tridecanoyl-ACP <-> NADP + 12-methyl-3-hydroxy-tridecanoyl-ACP  (cytosol_0)
   Genes: BLJAPNOD_04838 or BLJAPNOD_05021 or BLJAPNOD_03471 or BLJAPNOD_05161 or BLJAPNOD_00259 or BLJAPNOD_04834 or BLJAPNOD_04833 or BLJAPNOD_02222 or BLJAPNOD_02247 or BLJAPNOD_00685 or BLJAPNOD_05750 or BLJAPNOD_04930 or BLJAPNOD_00503 or BLJAPNOD_06330 or BLJAPNOD_03967 or BLJAPNOD_06903 or BLJAPNOD_05896 or BLJAPNOD_05672 or BLJAPNOD_01910 or BLJAPNOD_04568 or BLJAPNOD_04929 or BLJAPNOD_06380

363. NAD kinase (dTTP), EC 2.7.1.23
   NAD + TTP <-> NADP + H+ + dTDP  (cytosol_0)
   Genes: BLJAPNOD_03259 or CDS_3198

364. methionyl aminopeptidase
   H2O + gly-pro-L -> Glycine + L-Proline  (cytosol_0)
   Genes: (CDS_2946 or BLJAPNOD_03001 or CDS_1761 or BLJAPNOD_01793) or BLJAPNOD_03459 or BLJAPNOD_01596 or BLJAPNOD_03595 or BLJAPNOD_00532

365. FACOAL150(anteiso), EC 6.2.1.3
   ATP + CoA + fa4 -> PPi + AMP + fa4coa  (cytosol_0)
   Genes: BLJAPNOD_05943 or CDS_127 or BLJAPNOD_03450 or BLJAPNOD_04942 or BLJAPNOD_00132 or BLJAPNOD_04400 or CDS_3382 or BLJAPNOD_04116

366. 8-methyl-trans-non-2-enoyl-ACP:NADP+ oxidoreductase (A-specific), EC 1.3.1.0
   NADPH + H+ + 8-methyl-trans-non-2-enoyl-ACP -> NADP + 8-methyl-nonanoyl-ACP  (cytosol_0)
   Genes: BLJAPNOD_02108

367. 8-methyl-nonanoyl-ACP:malonyl-[acyl-carrier-protein] C-acyltransferase (decarboxylating), EC 2.3.1.0
   Malonyl-acyl-carrierprotein- + 8-methyl-nonanoyl-ACP -> CO2 + ACP + 10-methyl-3-oxo-undecanoyl-ACP  (cytosol_0)
   Genes: (BLJAPNOD_03469 or BLJAPNOD_02507) and BLJAPNOD_03381

368. 10-methyl-3-oxo-undecanoyl-ACP:NADP+ oxidoreductase, EC 1.1.1.0
   NADPH + H+ + 10-methyl-3-oxo-undecanoyl-ACP <-> NADP + 10-methyl-3-hydroxy-undecanoyl-ACP  (cytosol_0)
   Genes: BLJAPNOD_04929 or BLJAPNOD_06380 or BLJAPNOD_05672 or BLJAPNOD_01910 or BLJAPNOD_04568 or BLJAPNOD_06903 or BLJAPNOD_03967 or BLJAPNOD_05896 or BLJAPNOD_00503 or BLJAPNOD_06330 or BLJAPNOD_00685 or BLJAPNOD_05750 or BLJAPNOD_04930 or BLJAPNOD_02247 or BLJAPNOD_05161 or BLJAPNOD_04834 or BLJAPNOD_00259 or BLJAPNOD_02222 or BLJAPNOD_04833 or BLJAPNOD_04838 or BLJAPNOD_05021 or BLJAPNOD_03471

369. Precorrin 3A + Oxygen <=> Precorrin 3B
   0.5 O2 + H+ + Precorrin 3A <-> Precorrin 3B  (cytosol_0)
   Genes: BLJAPNOD_01075

370. S-Adenosyl-L-methionine hydrolase, EC 3.3.1.2
   H2O + S-Adenosyl-L-methionine <-> H+ + 5-Methylthioadenosine + L-Homoserine  (cytosol_0)
   Genes: CDS_327

371. lactate oxidation, EC 1.1.2.3
   L-Lactate + Ubiquinone-8 -> Pyruvate + Ubiquinol-8  (cytosol_0)
   Genes: CDS_1750 or BLJAPNOD_01782

372. Citramalyl-CoA hydro-lyase, EC 4.2.1.56
   Citramalyl-CoA <-> H2O + Itaconyl-CoA  (cytosol_0)
   Genes: BLJAPNOD_03883

373. 6-methyl-trans-hept-2-enoyl-ACP:NADP+ oxidoreductase (A-specific), EC 1.3.1.0
   NADPH + H+ + 6-methyl-trans-hept-2-enoyl-ACP -> NADP + 6-methyl-heptanoyl-ACP  (cytosol_0)
   Genes: BLJAPNOD_02108

374. 6-methyl-heptanoyl-ACP:malonyl-[acyl-carrier-protein] C-acyltransferase (decarboxylating), EC 2.3.1.0
   Malonyl-acyl-carrierprotein- + 6-methyl-heptanoyl-ACP -> CO2 + ACP + 8-methyl-3-oxo-nonanoyl-ACP  (cytosol_0)
   Genes: (BLJAPNOD_03469 or BLJAPNOD_02507) and BLJAPNOD_03381